Reactions with no subsystem in Bifidobacterium pseudocatenulatum (metagenomic species pangenome msp_0138) (part 3 of 3)
Subsystem of Gut microbiome atlas model msp_0138, a genome-scale metabolic model of Bifidobacterium pseudocatenulatum (metagenomic species pangenome msp_0138). It holds 486 reactions.

- NH3 + Amide => H2O + H+ + Amidines in the cytosol. rxn07059 (EC 3.5.3.5, 3.5.3.6, 3.5.3.9, 3.5.3.12, 3.5.3.13), no gene assigned.
- UDPglucuronate + N-Acetyl-beta-D-galactosaminyl-(1->4)-beta-D- glucuronosylproteoglycan <=> UDP + beta-D-Glucuronosyl-(1->3)-N-acetyl-beta-D-galactosaminyl-(1->4)- beta-D-glucuronosylproteoglycan in the cytosol. alpha-D-glucuronate:N-acetyl-beta-D-galactosaminyl-(1->4)-beta-D- (EC 2.4.1.226), no gene assigned.
- H2O + Phytate => Phosphate + H+ + myo-Inositol 1,2,3,4,6-pentakisphosphate in the cytosol. myo-inositol-hexakisphosphate 5-phosphohydrolase (EC 3.1.3.62, 3.1.3.72), no gene assigned.
- H2O + Phytate => Phosphate + H+ + myo-Inositol pentakisphosphate in the cytosol. myo-inositol-hexakisphosphate 5-phosphohydrolase (EC 3.1.3.62), no gene assigned.
- AMP + Riboflavin cyclic-4',5'-phosphate => FAD in the cytosol. FAD AMP-lyase (cyclic-FMN-forming) (EC 4.6.1.15), no gene assigned.
- 2 GTP <=> 2 PPi + cdiGMP in the cytosol. rxn07846 (EC 4.6.1.-), no gene assigned.
- NADPH + H+ + 3-oxo-cis-dodec-5-enoyl-[acyl-carrier protein] => NADP + (R)-3-hydroxy-cis-dodec-5-enoyl-[acyl-carrier protein] in the cytosol. 3-oxoacyl-[acyl-carrier-protein] reductase (n-C12:1) (EC 1.1.1.100), no gene assigned.
- NADPH + H+ + 3-oxo-cis-myristol-7-eoyl-[acyl-carrier protein] => NADP + (R)-3-hydroxy-cis-myristol-7-eoyl-[acyl-carrier protein] in the cytosol. 3-oxoacyl-[acyl-carrier-protein] reductase (n-C14:1) (EC 1.1.1.100), no gene assigned.
- NADPH + H+ + 3-oxo-cis-palm-9-eoyl-[acyl-carrier protein] => NADP + (R)-3-hydroxy-cis-palm-9-eoyl-[acyl-carrier protein] in the cytosol. 3-oxoacyl-[acyl-carrier-protein] reductase (n-C16:1) (EC 1.1.1.100), no gene assigned.
- NADPH + H+ + 3-Oxooctadecanoyl-[acyl-carrier protein] => NADP + R-3-Hydroxyoctadecanoyl-acyl-carrierprotein- in the cytosol. 3-oxoacyl-[acyl-carrier-protein] reductase (n-C18:0) (EC 1.1.1.100), no gene assigned.
- NADPH + H+ + 3-oxo-cis-vacc-11-enoyl-[acyl-carrier protein] => NADP + (R)-3-hydroxy-cis-vacc-11-enoyl-[acyl-carrier protein] in the cytosol. 3-oxoacyl-[acyl-carrier-protein] reductase (n-C18:1) (EC 1.1.1.100), no gene assigned.
- NADPH + H+ + Acetoacetyl-ACP => NADP + (R)-3-Hydroxyacyl-[acyl-carrier protein] in the cytosol. 3-oxoacyl-[acyl-carrier-protein] reductase (n-C4:0) (EC 1.1.1.100), no gene assigned.
- H2O + Arbutin-6P => D-glucose-6-phosphate + Quinol in the cytosol. Arbutin 6-phosphate glucohydrolase (EC 3.2.1.86), no gene assigned.
- H2O + NAD + AIR => NADH + 2 Formate + 4 H+ + 4-Amino-5-phosphomethyl-2-methylpyrimidine in the cytosol. 4-amino-2-methyl-5-phosphomethylpyrimidine synthetase, no gene assigned.
- S-Adenosyl-L-methionine + S + Dethiobiotin => L-Methionine + H+ + BIOT + 5'-Deoxyadenosine in the cytosol. Biotin synthase (EC 2.8.1.6), no gene assigned.
- ATP + 1,2-Diacyl-sn-glycerol didodecanoyl => ADP + 1,2-didodecanoyl-sn-glycerol 3-phosphate in the cytosol. diacylglycerol kinase (n-C12:0) (EC 2.7.1.107), no gene assigned.
- ATP + 1,2-Diacyl-sn-glycerol ditetradecanoyl => ADP + 1,2-ditetradecanoyl-sn-glycerol 3-phosphate in the cytosol. diacylglycerol kinase (n-C14:0) (EC 2.7.1.107), no gene assigned.
- ATP + 1,2-Diacyl-sn-glycerol ditetradec-7-enoyl => ADP + 1,2-ditetradec-7-enoyl-sn-glycerol 3-phosphate in the cytosol. diacylglycerol kinase (n-C14:1) (EC 2.7.1.107), no gene assigned.
- ATP + 1,2-Diacyl-sn-glycerol dihexadecanoyl => ADP + 1,2-dihexadecanoyl-sn-glycerol 3-phosphate in the cytosol. diacylglycerol kinase (n-C16:0) (EC 2.7.1.107), no gene assigned.
- ATP + 1,2-Diacyl-sn-glycerol dihexadec-9-enoyl => ADP + 1,2-dihexadec-9-enoyl-sn-glycerol 3-phosphate in the cytosol. diacylglycerol kinase (n-C16:1) (EC 2.7.1.107), no gene assigned.
- ATP + 1,2-Diacyl-sn-glycerol dioctadecanoyl => ADP + 1,2-dioctadecanoyl-sn-glycerol 3-phosphate in the cytosol. diacylglycerol kinase (n-C18:0) (EC 2.7.1.107), no gene assigned.
- ATP + 1,2-Diacyl-sn-glycerol dioctadec-11-enoyl => ADP + 1,2-dioctadec-11-enoyl-sn-glycerol 3-phosphate in the cytosol. diacylglycerol kinase (n-C18:1) (EC 2.7.1.107), no gene assigned.
- H2O + (2E)-Octadecenoyl-CoA => (S)-3-Hydroxyoctadecanoyl-CoA in the cytosol. 3-hydroxyacyl-CoA dehydratase (3-hydroxyoctadecanoyl-CoA) (EC 4.2.1.17), no gene assigned.
- H2O + Tetradecenoyl-ACP => H+ + ACP + tetradecenoate in the cytosol. fatty-acyl-ACP hydrolase (EC 3.1.2.14), no gene assigned.
- H2O + Hexadecenoyl-ACP => H+ + ACP + hexadecenoate in the cytosol. fatty-acyl-ACP hydrolase (EC 3.1.2.14), no gene assigned.
- ATP + CoA + H+ + Decanoate => PPi + AMP + Decanoyl-CoA in the cytosol. fatty-acid-CoA ligase (decanoate transport via vectoral Co-A coupling) (EC 6.2.1.3), no gene assigned.
- ATP + CoA + H+ + Hexanoate => PPi + AMP + Hexanoyl-CoA in the cytosol. fatty-acid-CoA ligase (hexanoate transport via vectoral Co-A coupling) (EC 6.2.1.3), no gene assigned.
- ATP + CoA + H+ + octanoate => PPi + AMP + Octanoyl-CoA in the cytosol. fatty-acid-CoA ligase (octanoate transport via vectoral Co-A coupling) (EC 6.2.1.3), no gene assigned.
- H2O + Glycerophosphoserine => L-Serine + Glycerol-3-phosphate in the cytosol. Glycerophosphodiester phosphodiesterase (Glycerophosphoserine) (EC 3.1.4.46), no gene assigned.
- ADP-L-glycero-D-manno-heptose + glucosyl-glucosyl-galactosyl-glucosyl-inner core oligosaccharide lipid A <=> ADP + core oligosaccharide lipid A in the cytosol. heptosyltransferase IV (LPS core synthesis) (EC 2.4.1.56), no gene assigned.
- H2O + 1-Acyl-sn-glycero-3-phosphoethanolamine dodecanoyl => H+ + Glycerophosphoethanolamine + ddca in the cytosol. Lysophospholipase L1 (2-acylglycerophosphoethanolamine, n-C12:0) (periplasm) (EC 3.1.1.5), no gene assigned.
- H2O + 1-Acyl-sn-glycero-3-phosphoethanolamine tetradecanoyl => H+ + Glycerophosphoethanolamine + Myristic acid in the cytosol. Lysophospholipase L1 (2-acylglycerophosphoethanolamine, n-C14:0) (periplasm) (EC 3.1.1.5), no gene assigned.
- H2O + 1-Acyl-sn-glycero-3-phosphoethanolamine tetradec-7-enoyl => H+ + Glycerophosphoethanolamine + tetradecenoate in the cytosol. Lysophospholipase L1 (2-acylglycerophosphoethanolamine, n-C14:1) (periplasm) (EC 3.1.1.5), no gene assigned.
- H2O + 1-Acyl-sn-glycero-3-phosphoethanolamine hexadecanoyl => H+ + Palmitate + Glycerophosphoethanolamine in the cytosol. Lysophospholipase L1 (2-acylglycerophosphoethanolamine, n-C16:0) (periplasm) (EC 3.1.1.5), no gene assigned.
- H2O + 1-Acyl-sn-glycero-3-phosphoethanolamine hexadec-9-enoyl => H+ + Glycerophosphoethanolamine + hexadecenoate in the cytosol. Lysophospholipase L1 (2-acylglycerophosphoethanolamine, n-C16:1) (periplasm) (EC 3.1.1.5), no gene assigned.
- H2O + H+ + L-2-Lysophosphatidylethanolamine => Glycerophosphoethanolamine + ocdca in the cytosol. Lysophospholipase L1 (2-acylglycerophosphoethanolamine, n-C18:0) (periplasm) (EC 3.1.1.5), no gene assigned.
- H2O + L-2-Lysophosphatidylethanolamine => H+ + Glycerophosphoethanolamine + octadecenoate in the cytosol. Lysophospholipase L1 (2-acylglycerophosphoethanolamine, n-C18:1) (periplasm) (EC 3.1.1.5), no gene assigned.
- H2O + 1-Acyl-sn-glycero-3-phosphoglycerol dodecanoyl => H+ + ddca + Glycerophosphoglycerol in the cytosol. Lysophospholipase L1 (2-acylglycerophosphoglycerol, n-C12:0) (periplasm) (EC 3.1.1.5), no gene assigned.
- H2O + Glycerophosphoglycerol => Glycerol-3-phosphate + Glycerol in the cytosol. Glycerophosphodiester phosphodiesterase (Glycerophosphoglycerol) (EC 3.1.4.46), no gene assigned.
- H2O + 1-Acyl-sn-glycero-3-phosphoglycerol tetradecanoyl => H+ + Glycerophosphoglycerol + Myristic acid in the cytosol. Lysophospholipase L1 (2-acylglycerophosphoglycerol, n-C14:0) (periplasm) (EC 3.1.1.5), no gene assigned.
- H2O + 1-Acyl-sn-glycero-3-phosphoglycerol tetradec-7-enoyl => H+ + Glycerophosphoglycerol + tetradecenoate in the cytosol. Lysophospholipase L1 (2-acylglycerophosphoglycerol, n-C14:1) (periplasm) (EC 3.1.1.5), no gene assigned.
- H2O + 1-Acyl-sn-glycero-3-phosphoglycerol hexadecanoyl => H+ + Palmitate + Glycerophosphoglycerol in the cytosol. Lysophospholipase L1 (2-acylglycerophosphoglycerol, n-C16:0) (periplasm) (EC 3.1.1.5), no gene assigned.
- H2O + 1-Acyl-sn-glycero-3-phosphoglycerol hexadec-9-enoyl => H+ + Glycerophosphoglycerol + hexadecenoate in the cytosol. Lysophospholipase L1 (2-acylglycerophosphoglycerol, n-C16:1) (periplasm) (EC 3.1.1.5), no gene assigned.
- H2O + 1-Acyl-sn-glycero-3-phosphoglycerol octadecanoyl => H+ + ocdca + Glycerophosphoglycerol in the cytosol. Lysophospholipase L1 (2-acylglycerophosphoglycerol, n-C18:0) (periplasm) (EC 3.1.1.5), no gene assigned.
- H2O + 1-Acyl-sn-glycero-3-phosphoglycerol octadec-11-enoyl => H+ + Glycerophosphoglycerol + octadecenoate in the cytosol. Lysophospholipase L1 (2-acylglycerophosphoglycerol, n-C18:1) (periplasm) (EC 3.1.1.5), no gene assigned.
- H2O + 2-dodecanoyl-sn-glycerol 3-phosphate => H+ + Glycerol-3-phosphate + ddca in the cytosol. Lysophospholipase L2 (2-acylglycerophosphotidate, n-C12:0) (EC 3.1.1.5), no gene assigned.
- H2O + 2-tetradecanoyl-sn-glycerol 3-phosphate => H+ + Glycerol-3-phosphate + Myristic acid in the cytosol. Lysophospholipase L2 (2-acylglycerophosphotidate, n-C14:0) (EC 3.1.1.5), no gene assigned.
- H2O + 2-tetradec-7-enoyl-sn-glycerol 3-phosphate => H+ + Glycerol-3-phosphate + tetradecenoate in the cytosol. Lysophospholipase L2 (2-acylglycerophosphotidate, n-C14:1) (EC 3.1.1.5), no gene assigned.
- H2O + 2-hexadecanoyl-sn-glycerol 3-phosphate => H+ + Glycerol-3-phosphate + Palmitate in the cytosol. Lysophospholipase L2 (2-acylglycerophosphotidate, n-C16:0) (EC 3.1.1.5), no gene assigned.
- H2O + 2-hexadec-9-enoyl-sn-glycerol 3-phosphate => H+ + Glycerol-3-phosphate + hexadecenoate in the cytosol. Lysophospholipase L2 (2-acylglycerophosphotidate, n-C16:1) (EC 3.1.1.5), no gene assigned.
- H2O + 2-octadecanoyl-sn-glycerol 3-phosphate => H+ + Glycerol-3-phosphate + ocdca in the cytosol. Lysophospholipase L2 (2-acylglycerophosphotidate, n-C18:0) (EC 3.1.1.5), no gene assigned.
- H2O + 2-octadec-11-enoyl-sn-glycerol 3-phosphate => H+ + Glycerol-3-phosphate + octadecenoate in the cytosol. Lysophospholipase L2 (2-acylglycerophosphotidate, n-C18:1) (EC 3.1.1.5), no gene assigned.
- H2O + 2-Acyl-sn-glycero-3-phosphoethanolamine dodecanoyl => H+ + Glycerophosphoethanolamine + ddca in the cytosol. Lysophospholipase L2 (2-acylglycerophosphoethanolamine, n-C12:0) (EC 3.1.1.5), no gene assigned.
- H2O + 2-Acyl-sn-glycero-3-phosphoethanolamine tetradecanoyl => H+ + Glycerophosphoethanolamine + Myristic acid in the cytosol. Lysophospholipase L2 (2-acylglycerophosphoethanolamine, n-C14:0) (EC 3.1.1.5), no gene assigned.
- H2O + 2-Acyl-sn-glycero-3-phosphoethanolamine tetradec-7-enoyl => H+ + Glycerophosphoethanolamine + tetradecenoate in the cytosol. Lysophospholipase L2 (2-acylglycerophosphoethanolamine, n-C14:1) (EC 3.1.1.5), no gene assigned.
- H2O + 2-Acyl-sn-glycero-3-phosphoethanolamine (n-C16:0) => H+ + Palmitate + Glycerophosphoethanolamine in the cytosol. Lysophospholipase L2 (2-acylglycerophosphoethanolamine, n-C16:0) (EC 3.1.1.5), no gene assigned.
- H2O + 2-Acyl-sn-glycero-3-phosphoethanolamine hexadec-9-enoyl => H+ + Glycerophosphoethanolamine + hexadecenoate in the cytosol. Lysophospholipase L2 (2-acylglycerophosphoethanolamine, n-C16:1) (EC 3.1.1.5), no gene assigned.
- H2O + 2-Acyl-sn-glycero-3-phosphoethanolamine (n-C18:0) => H+ + Glycerophosphoethanolamine + ocdca in the cytosol. Lysophospholipase L2 (2-acylglycerophosphoethanolamine, n-C18:0) (EC 3.1.1.5), no gene assigned.
- H2O + 2-Acyl-sn-glycero-3-phosphoethanolamine octadec-11-enoyl => H+ + Glycerophosphoethanolamine + octadecenoate in the cytosol. Lysophospholipase L2 (2-acylglycerophosphoethanolamine, n-C18:1) (EC 3.1.1.5), no gene assigned.
- H2O + 2-Acyl-sn-glycero-3-phosphoglycerol dodecanoyl => H+ + ddca + Glycerophosphoglycerol in the cytosol. Lysophospholipase L2 (2-acylglycerophosphoglycerol, n-C12:0) (EC 3.1.1.5), no gene assigned.
- H2O + 2-Acyl-sn-glycero-3-phosphoglycerol tetradecanoyl => H+ + Glycerophosphoglycerol + Myristic acid in the cytosol. Lysophospholipase L2 (2-acylglycerophosphoglycerol, n-C14:0) (EC 3.1.1.5), no gene assigned.
- H2O + 2-Acyl-sn-glycero-3-phosphoglycerol tetradec-7-enoyl => H+ + Glycerophosphoglycerol + tetradecenoate in the cytosol. Lysophospholipase L2 (2-acylglycerophosphoglycerol, n-C14:1) (EC 3.1.1.5), no gene assigned.
- H2O + 2-Acyl-sn-glycero-3-phosphoglycerol hexadecanoyl => H+ + Palmitate + Glycerophosphoglycerol in the cytosol. Lysophospholipase L2 (2-acylglycerophosphoglycerol, n-C16:0) (EC 3.1.1.5), no gene assigned.
- H2O + 2-Acyl-sn-glycero-3-phosphoglycerol hexadec-9-enoyl => H+ + Glycerophosphoglycerol + hexadecenoate in the cytosol. Lysophospholipase L2 (2-acylglycerophosphoglycerol, n-C16:1) (EC 3.1.1.5), no gene assigned.
- H2O + 2-Acyl-sn-glycero-3-phosphoglycerol octadecanoyl => H+ + ocdca + Glycerophosphoglycerol in the cytosol. Lysophospholipase L2 (2-acylglycerophosphoglycerol, n-C18:0) (EC 3.1.1.5), no gene assigned.
- H2O + 2-Acyl-sn-glycero-3-phosphoglycerol octadec-11-enoyl => H+ + Glycerophosphoglycerol + octadecenoate in the cytosol. Lysophospholipase L2 (2-acylglycerophosphoglycerol, n-C18:1) (EC 3.1.1.5), no gene assigned.
- ATP + L-Lysine + H+ + tRNA(Lys) => PPi + AMP + L-Lysine-tRNA (Lys) in the cytosol. Lysyl-tRNA synthetase (EC 6.1.1.6), no gene assigned.
- H2O + two disacharide linked murein units, pentapeptide crosslinked tetrapeptide (A2pm->D-ala) (middle of chain) <=> Ala-Ala + two disacharide linked murein units, tripeptide crosslinked tetrapeptide (A2pm->D-ala) (middle of chain) in the cytosol. murein L,D-carboxypeptidase (murein5px4p) (periplasm) (EC 3.4.17.13), no gene assigned.
- H2O + two linked disacharide pentapeptide murein units (uncrosslinked, middle of chain) <=> Ala-Ala + two linked disacharide pentapeptide and tripeptide murein units (uncrosslinked, middle of chain) in the cytosol. murein L,D-carboxypeptidase (murein5p5p) (periplasm) (EC 3.4.17.13), no gene assigned.
- H2O + two disacharide linked murein units, pentapeptide corsslinked tripeptide (A2pm->A2pm) (middle of chain) <=> Ala-Ala + two disacharide linked murein units, tripeptide crosslinked tripeptide (A2pm->A2pm) (middle of chain) in the cytosol. murein L,D-carboxypeptidase (murein5px3p) (periplasm) (EC 3.4.17.13), no gene assigned.
- H2O + dIMP => Phosphate + H+ + Deoxyinosine in the cytosol. 5'-nucleotidase (dIMP) (EC 3.1.3.5), no gene assigned.
- H2O + GTP => H+ + Guanosine + Triphosphate in the cytosol. Nucleoside triphosphate tripolyhydrolase (EC 3.1.5.1), no gene assigned.
- ATP + Phosphate + H+ <=> ADP + PPi in the cytosol. polyphosphate kinase (EC 2.7.4.1), no gene assigned.
- H2O + UDP-N-acetylglucosamine => UMP + N-Acetyl-D-glucosamine1-phosphate in the cytosol. UDP-N-acetyl-D-glucosamine pyrophosphohydrolase (periplasm) (EC 3.6.1.45), no gene assigned.
- H2O + UDP-galactose => UMP + D-Galactose 1-phosphate in the cytosol. UDPgalactose pyrophosphohydrolase (EC 3.6.1.45), no gene assigned.
- H2O + UDPglucuronate => UMP + D-Glucuronate 1-phosphate in the cytosol. UDP-D-glucuronate pyrophosphohydrolase (periplasm) (EC 3.6.1.45), no gene assigned.
- NADH + H+ + L-Sorbose => NAD + D-Gulitol in the cytosol. L-sorbitol dehydrogenase (L-sorbose-producing) (EC 1.1.1.14), no gene assigned.
- Amylose <=> Glycogen in the cytosol. 1,4-alpha-glucan branching enzyme (EC 2.4.1.18), no gene assigned.
- Phosphate + H+ + Glycogen <=> Glucose-1-phosphate + glycogen(n-1) in the cytosol. cpd00155 phosphorylase (EC 2.4.1.1), no gene assigned.
- Phosphate + H+ + branching glycogen <=> Glucose-1-phosphate + glycogen(n-1)branch in the cytosol. glycogen phosphorylase (EC 2.4.1.1), no gene assigned.
- ADPglucose + glycogen(n-1) <=> ADP + Glycogen in the cytosol. glycogen synthase (ADPGlc) (EC 2.4.1.21), no gene assigned.
- Glycogen <=> branching glycogen in the cytosol. 1,4-alpha-glucan branching enzyme (glycogen -> bglycogen) (EC 2.4.1.18), no gene assigned.
- UDP-glucose + glycogen(n-1) <=> UDP + Glycogen in the cytosol. glycogen synthase (UDPGlc) (EC 2.4.1.11), no gene assigned.
- NADH + L-Glutamyl 5-phosphate <=> NAD + Phosphate + L-Glutamate5-semialdehyde in the cytosol. glutamate-5-semialdehyde dehydrogenase (EC 1.2.1.41), no gene assigned.
- ATP + CoA + H+ + hexacosanoate => PPi + AMP + Hexacosanoyl-CoA in the cytosol. fatty-acid--CoA ligase (n-C26:0), peroxisomal (EC 6.2.1.3), no gene assigned.
- ATP + CoA + H+ + tetracosanoate => PPi + AMP + Lignoceroyl-CoA in the cytosol. fatty-acid--CoA ligase (n-C24:0), peroxisomal (EC 6.2.1.3), no gene assigned.
- H2O + Octadecynoyl-ACP => H+ + ACP + octadecynoate in the cytosol. fatty-acyl-ACP hydrolase (EC 3.1.2.14), no gene assigned.
- ATP + CoA + H+ + octadecynoate => PPi + AMP + Octadecynoyl-CoA in the cytosol. fatty-acid--CoA ligase (octadecynoate) (EC 6.2.1.3), no gene assigned.
- H2O + Octadecenoyl-ACP => H+ + ACP + octadecenoate in the cytosol. fatty-acyl-ACP hydrolase (EC 3.1.2.14), no gene assigned.
- H2O + trans-Hexacos-2-enoyl-CoA <=> (S)-3-Hydroxyhexacosyl-CoA in the cytosol. 3-hydroxyacyl-CoA dehydratase (3-hydroxyhexacosyl-CoA), peroxisomal (EC 4.2.1.17), no gene assigned.
- S + Dethiobiotin => 2 H+ + BIOT in the cytosol. biotin synthase (EC 2.8.1.6), no gene assigned.
- S-Adenosyl-L-methionine + Cytosine => S-Adenosyl-homocysteine + H+ + 5-Methylcytosine in the cytosol. cytosine 5-methyltransferase (EC 2.1.1.37), no gene assigned.
- 2,3-Dihydroxy-3-methylvalerate => H2O + (R)-2-Oxo-3-methylpentanoate in the cytosol. dihydroxy-acid dehydratase (2,3-dihydroxy-3-methylpentanoate) (EC 4.2.1.9), no gene assigned.
- Starch <=> Dextrin in the cytosol. alpha-amylase (EC 3.2.1.1), no gene assigned.
- 2 H2O + Arabinan <=> 3 L-Arabinose in the cytosol. alpha-N-arabinofuranosidase (EC 3.2.1.55), no gene assigned.
- H2O + Salicin-6P => D-glucose-6-phosphate + Saligenin in the cytosol. Salicin 6-phosphate glucohydrolase (EC 3.2.1.86), no gene assigned.
- H2O + 1,4-beta-D-Xylan <=> Xylose in the cytosol. xylan 1,4-beta-xylosidase (EC 3.2.1.37), no gene assigned.
- ATP + CoA + Fatty acid (Iso-C16:1) => PPi + AMP + Iso-C16:1 CoA in the cytosol. fatty-acid--CoA ligase (Iso-C16:1) (EC 6.2.1.3), no gene assigned.
- ATP + CoA + Fatty acid (Anteiso-C17:1) => PPi + AMP + Anteiso-C17:1 CoA in the cytosol. fatty-acid--CoA ligase (anteiso-C17:1) (EC 6.2.1.3), no gene assigned.
- ATP + CoA + Fatty acid (Iso-C17:1) => PPi + AMP + Iso-C17:1 CoA in the cytosol. fatty-acid--CoA ligase (Iso-C17:1) (EC 6.2.1.3), no gene assigned.
- NAD + GTP => NADP + GDP in the cytosol. NAD kinase (GTP) (EC 2.7.1.23), no gene assigned.
- NAD + dGTP => NADP + dGDP in the cytosol. NAD kinase (dGTP) (EC 2.7.1.23), no gene assigned.
- NAD + TTP => NADP + dTDP in the cytosol. NAD kinase (dTTP) (EC 2.7.1.23), no gene assigned.
- 45 CDPglycerol + N-Acetyl-beta-D-mannosaminyl-1,4-N-acetyl-D- glucosaminyldiphosphoundecaprenol => 45 CMP + Prenol-45n teichoic acid in the cytosol. CDP-glycerol:poly(glycerophosphate) glycerophosphotransferase (EC 2.7.8.12), no gene assigned.
- 45 UDP-glucose + Prenol-45n teichoic acid => 45 UDP + Prenol-45n teichoic acid-glucose substituted in the cytosol. Poly(glycerol-phosphate) alpha-glucosyltransferase (EC 2.4.1.52), no gene assigned.
- ATP + 1,2-Diisoheptadecanoyl-sn-glycerol => ADP + 1,2-diisoheptadecanoyl-sn-glycerol 3-phosphate in the cytosol. isoheptadecanoyl-Diacylglycerol kinase (EC 2.7.1.107), no gene assigned.
- ATP + 1,2-Dianteisoheptadecanoyl-sn-glycerol => ADP + 1,2-dianteisoheptadecanoyl-sn-glycerol 3-phosphate in the cytosol. anteisoheptadecanoyl-Diacylglycerol kinase (EC 2.7.1.107), no gene assigned.
- ATP + 1,2-Diisotetradecanoyl-sn-glycerol => ADP + 1,2-diisotetradecanoyl-sn-glycerol 3-phosphate in the cytosol. isotetradecanoyl-Diacylglycerol kinase (EC 2.7.1.107), no gene assigned.
- ATP + 1,2-Diisopentadecanoyl-sn-glycerol => ADP + 1,2-diisopentadecanoyl-sn-glycerol 3-phosphate in the cytosol. isopentadecanoyl-Diacylglycerol kinase (EC 2.7.1.107), no gene assigned.
- ATP + 1,2-Dianteisopentadecanoyl-sn-glycerol => ADP + 1,2-dianteisopentadecanoyl-sn-glycerol 3-phosphate in the cytosol. anteisopentadecanoyl-Diacylglycerol kinase (EC 2.7.1.107), no gene assigned.
- ATP + 1,2-Diisohexadecanoyl-sn-glycerol => ADP + 1,2-diisohexadecanoyl-sn-glycerol 3-phosphate in the cytosol. isohexadecanoyl-Diacylglycerol kinase (EC 2.7.1.107), no gene assigned.
- 24 CDPglycerol + Diglucosyl-1,2 dipalmitoylglycerol => 24 CMP + Palmitoyllipoteichoic acid (n=24), linked, unsubstituted in the cytosol. palmitoyl-lipoteichoic acid synthesis (n=24), linked, unsubstituted (EC 2.7.8.12), no gene assigned.
- 24 UDP-glucose + Palmitoyllipoteichoic acid (n=24), linked, unsubstituted => 24 UDP + Palmitoyllipoteichoic acid (n=24), linked, glucose substituted in the cytosol. palmitoyl-lipoteichoic acid synthesis (n=24), linked, glucose substituted (EC 2.4.1.52), no gene assigned.
- 24 CDPglycerol + Diglucosyl-1,2 dimyristoylglycerol => 24 CMP + Myristoyllipoteichoic acid (n=24), linked, unsubstituted in the cytosol. myristoyl-lipoteichoic acid synthesis (n=24), linked, unsubstituted (EC 2.7.8.12), no gene assigned.
- 24 UDP-glucose + Myristoyllipoteichoic acid (n=24), linked, unsubstituted => 24 UDP + Myristoyllipoteichoic acid (n=24), linked, glucose substituted in the cytosol. myristoyl-lipoteichoic acid synthesis (n=24), linked, glucose substituted (EC 2.4.1.52), no gene assigned.
- 24 CDPglycerol + Diglucosyl-1,2 distearoylglycerol => 24 CMP + Stearoyllipoteichoic acid (n=24), linked, unsubstituted in the cytosol. stearoyl-lipoteichoic acid synthesis (n=24), linked, unsubstituted (EC 2.7.8.12), no gene assigned.
- 24 UDP-glucose + Stearoyllipoteichoic acid (n=24), linked, unsubstituted => 24 UDP + Stearoyllipoteichoic acid (n=24), linked, glucose substituted in the cytosol. stearoyl-lipoteichoic acid synthesis (n=24), linked, glucose substituted (EC 2.4.1.52), no gene assigned.
- 24 CDPglycerol + Diglucosyl-1,2 diisoheptadecanoylglycerol => 24 CMP + Isoheptadecanoyllipoteichoic acid (n=24), linked, unsubstituted in the cytosol. isoheptadecanoyl-lipoteichoic acid synthesis (n=24), linked, unsubstituted (EC 2.7.8.12), no gene assigned.
- 24 UDP-glucose + Isoheptadecanoyllipoteichoic acid (n=24), linked, unsubstituted => 24 UDP + Isoheptadecanoyllipoteichoic acid (n=24), linked, glucose substituted in the cytosol. isoheptadecanoyl-lipoteichoic acid synthesis (n=24), linked, glucose substituted (EC 2.4.1.52), no gene assigned.
- 24 CDPglycerol + Diglucosyl-1,2 dianteisoheptadecanoylglycerol => 24 CMP + Anteisoheptadecanoyllipoteichoic acid (n=24), linked, unsubstituted in the cytosol. anteisoheptadecanoyl-lipoteichoic acid synthesis (n=24), linked, unsubstituted (EC 2.7.8.12), no gene assigned.
- 24 UDP-glucose + Anteisoheptadecanoyllipoteichoic acid (n=24), linked, unsubstituted => 24 UDP + Anteisoheptadecanoyllipoteichoic acid (n=24), linked, glucose substituted in the cytosol. anteisoheptadecanoyl-lipoteichoic acid synthesis (n=24), linked, glucose substituted (EC 2.4.1.52), no gene assigned.
- 24 CDPglycerol + Diglucosyl-1,2 diisotetradecanoylglycerol => 24 CMP + Isotetradecanoyllipoteichoic acid (n=24), linked, unsubstituted in the cytosol. isotetradecanoyl-lipoteichoic acid synthesis (n=24), linked, unsubstituted (EC 2.7.8.12), no gene assigned.
- 24 UDP-glucose + Isotetradecanoyllipoteichoic acid (n=24), linked, unsubstituted => 24 UDP + Isotetradecanoyllipoteichoic acid (n=24), linked, glucose substituted in the cytosol. isotetradecanoyl-lipoteichoic acid synthesis (n=24), linked, glucose substituted (EC 2.4.1.52), no gene assigned.
- 24 CDPglycerol + Diglucosyl-1,2 diisopentadecanoylglycerol => 24 CMP + Isopentadecanoyllipoteichoic acid (n=24), linked, unsubstituted in the cytosol. isopentadecanoyl-lipoteichoic acid synthesis (n=24), linked, unsubstituted (EC 2.7.8.12), no gene assigned.
- 24 UDP-glucose + Isopentadecanoyllipoteichoic acid (n=24), linked, unsubstituted => 24 UDP + Isopentadecanoyllipoteichoic acid (n=24), linked, glucose substituted in the cytosol. isopentadecanoyl-lipoteichoic acid synthesis (n=24), linked, glucose substituted (EC 2.4.1.52), no gene assigned.
- 24 CDPglycerol + Diglucosyl-1,2 dianteisopentadecanoylglycerol => 24 CMP + Anteisopentadecanoyllipoteichoic acid (n=24), linked, unsubstituted in the cytosol. anteisopentadecanoyl-lipoteichoic acid synthesis (n=24), linked, unsubstituted (EC 2.7.8.12), no gene assigned.
- 24 UDP-glucose + Anteisopentadecanoyllipoteichoic acid (n=24), linked, unsubstituted => 24 UDP + Anteisopentadecanoyllipoteichoic acid (n=24), linked, glucose substituted in the cytosol. anteisopentadecanoyl-lipoteichoic acid synthesis (n=24), linked, glucose substituted (EC 2.4.1.52), no gene assigned.
- 24 CDPglycerol + Diglucosyl-1,2 diisohexadecanoylglycerol => 24 CMP + Isohexadecanoyllipoteichoic acid (n=24), linked, unsubstituted in the cytosol. isohexadecanoyl-lipoteichoic acid synthesis (n=24), linked, unsubstituted (EC 2.7.8.12), no gene assigned.
- 24 UDP-glucose + Isohexadecanoyllipoteichoic acid (n=24), linked, unsubstituted => 24 UDP + Isohexadecanoyllipoteichoic acid (n=24), linked, glucose substituted in the cytosol. isohexadecanoyl-lipoteichoic acid synthesis (n=24), linked, glucose substituted (EC 2.4.1.52), no gene assigned.
- ATP + CoA + H+ + fa1 => PPi + AMP + Iso-C14:0 CoA in the cytosol. fatty-acid--CoA ligase (Iso-C14:0) (EC 6.2.1.3), no gene assigned.
- ATP + CoA + H+ + fa4 => PPi + AMP + Anteiso-C15:0 CoA in the cytosol. fatty-acid--CoA ligase (anteiso-C15:0) (EC 6.2.1.3), no gene assigned.
- ATP + CoA + H+ + fa3 => PPi + AMP + Iso-C15:0 CoA in the cytosol. fatty-acid--CoA ligase (Iso-C15:0) (EC 6.2.1.3), no gene assigned.
- ATP + CoA + H+ + fa6 => PPi + AMP + Iso-C16:0 CoA in the cytosol. fatty-acid--CoA ligase (Iso-C16:0) (EC 6.2.1.3), no gene assigned.
- ATP + CoA + H+ + fa12 => PPi + AMP + Anteiso-C17:0 CoA in the cytosol. fatty-acid--CoA ligase (anteiso-C17:0) (EC 6.2.1.3), no gene assigned.
- ATP + CoA + H+ + fa11 => PPi + AMP + Iso-C17:0 CoA in the cytosol. fatty-acid--CoA ligase (Iso-C17:0) (EC 6.2.1.3), no gene assigned.
- S-Adenosyl-L-methionine + tRNA guanine => S-Adenosyl-homocysteine + H+ + tRNA containing N1-methylguanine in the cytosol. S-Adenosyl-L-methionine:tRNA (guanine-N1-)-methyltransferase (EC 2.1.1.31), no gene assigned.
- S-Adenosyl-L-methionine + tRNA guanine => S-Adenosyl-homocysteine + tRNA containing N7-methylguanine in the cytosol. S-Adenosyl-L-methionine:tRNA (guanine-N7-)-methyltransferase (EC 2.1.1.33), no gene assigned.
- H2O + Penicillin G => H+ + Benzylpenicilloic acid in the cytosol. rxn11599 (EC 3.5.2.6), no gene assigned.
- NAD + 4-(Phosphonooxy)-threonine <=> NADH + CO2 + 3-Amino-2-oxopropyl phosphate in the cytosol. 4-(phosphonooxy)threonine:NAD oxidoreductase (EC 1.1.1.262), no gene assigned.
- Fe2+ + Protoporphyrin <=> Heme + 2 H+ in the cytosol. ferrochelatase, no gene assigned.
- PPi + AICAR <=> PRPP + C04051 in the cytosol. adenine phosphoribosyltransferase (EC 2.4.2.7), no gene assigned.
- H2O + Gly-Cys => Glycine + L-Cysteine in the cytosol. Gly-Cys aminopeptidase (EC 3.4.11.2), no gene assigned.
- H2O + Gly-Leu => Glycine + L-Leucine in the cytosol. Gly-Leu aminopeptidase (EC 3.4.11.2), no gene assigned.
- H2O + Gly-Phe => Glycine + L-Phenylalanine in the cytosol. Gly-Phe aminopeptidase (EC 3.4.11.2), no gene assigned.
- H2O + Gly-Tyr => Glycine + L-Tyrosine in the cytosol. Gly-Try aminopeptidase (EC 3.4.11.2), no gene assigned.
- H2O + Crotonyl-CoA <=> 3-Hydroxybutyryl-CoA in the cytosol. 3-Hydroxybutyryl-CoA-hydratase, no gene assigned.
- NAD + 3-Hydroxybutyryl-CoA <=> NADH + H+ + Acetoacetyl-CoA in the cytosol. 3-Hydroxybutyryl-CoA-reductase, no gene assigned.
- NADP + H+ + ferrodoxin (reduced form 4:2) <=> NADPH + ferrodoxin (oxidized form 4:2) in the cytosol. ferredoxin-NADP reductase (EC 1.18.1.2), no gene assigned.
- 4-Aminobutanal + 1,3-Propanediamine + FADH2 => H2O + FAD + Spermidine in the cytosol. Spermidine dehydrogenase, no gene assigned.
- 2 Undecaprenyl-diphospho-N-acetylmuramoyl--N-acetylglucosamine-L-ala-D-glu-meso-2-6-diaminopimeloyl-D-ala-D-ala => 2 H+ + 2 Bactoprenyl diphosphate + two linked disacharide pentapeptide murein units (uncrosslinked, middle of chain) in the cytosol. Peptidoglycan subunit synthesis, no gene assigned.
- ATP + tRNA uridine + C15812 <=> PPi + AMP + C15811 + tRNA containing s2U in the cytosol. [enzyme]-S-sulfanylcysteine:tRNA-uridine sulfurtransferase(ATP-hydrolysing) (EC 2.8.1.4), no gene assigned.
- O2 + L-Dopa => 4,5-seco-Dopa in the cytosol. 3,4-dihydroxy-L-phenylalanine:oxygen 4,5-oxidoreductase(decyclizing) (EC 1.13.11.-), no gene assigned.
- AMP + Cytochrome c3+ + Selenite => 2 H+ + Cytochrome c2+ + Adenylylselenate in the cytosol. AMP,sulfite:(acceptor) oxidoreductase (EC 1.8.99.2), no gene assigned.
- 2 Cytochrome c2+ + Adenylylselenate => AMP + 2 Cytochrome c3+ + Selenite in the cytosol. AMP,sulfite:(acceptor) oxidoreductase (EC 1.8.99.2), no gene assigned.
- ATP + Adenylylselenate <=> ADP + H+ + 3'-Phosphoadenylylselenate in the cytosol. ATP:adenylylsulfate 3'-phosphotransferase (EC 2.7.1.25), no gene assigned.
- ATP + Protein tyrosine => ADP + Protein tyrosine phosphate in the cytosol. ATP:[protein]-L-tyrosine O-phosphotransferase (receptor-type) (EC 2.7.10.1, 2.7.10.2, 2.7.12.1, 2.7.12.2), no gene assigned.
- H2O + Protein tyrosine phosphate => Phosphate + H+ + Protein tyrosine in the cytosol. Protein-tyrosine-phosphate phosphohydrolase (EC 3.1.3.48), no gene assigned.
- NADH + H+ + Aldose => NAD + Alditol in the cytosol. Alditol:NAD+ 1-oxidoreductase (EC 1.1.1.21), no gene assigned.
- NADP + Alditol <=> NADPH + H+ + Aldose in the cytosol. Alditol:NADP+ 1-oxidoreductase (EC 1.1.1.21), no gene assigned.